Pathway: Lipopolysaccharide biosynthesis - Synechococcus sp. CC9902
KEGG pathway sye00540
Organism: Synechococcus sp. CC9902 (Prokaryotes > Bacteria > Cyanobacteriota > Synechococcus)
The steps and any description are KEGG's general ones. This genome's genes are matched to them by orthology.
Class: Metabolism > Glycan biosynthesis and metabolism

## Reactions
- UDP-N-acetyl-alpha-D-glucosamine => UDP-3-O-(3-hydroxytetradecanoyl)-N-acetylglucosamine. (3R)-3-Hydroxytetradecanoyl-[acyl-carrier protein] + UDP-N-acetyl-alpha-D-glucosamine <=> Acyl-carrier protein + UDP-3-O-(3-hydroxytetradecanoyl)-N-acetylglucosamine (R04567, EC 2.3.1.129). Catalysed by UDP-N-acetylglucosamine acyltransferase: Syncc9902_0557.
- UDP-3-O-(3-hydroxytetradecanoyl)-N-acetylglucosamine => UDP-3-O-(3-hydroxytetradecanoyl)-D-glucosamine. UDP-3-O-(3-hydroxytetradecanoyl)-N-acetylglucosamine + H2O <=> UDP-3-O-(3-hydroxytetradecanoyl)-D-glucosamine + Acetate (R04587, EC 3.5.1.108). Catalysed by UDP-3-O-[3-hydroxymyristoyl] N-acetylglucosamine deacetylase: Syncc9902_0555.
- UDP-3-O-(3-hydroxytetradecanoyl)-D-glucosamine => UDP-2,3-bis(3-hydroxytetradecanoyl)glucosamine. UDP-3-O-(3-hydroxytetradecanoyl)-D-glucosamine + (3R)-3-Hydroxytetradecanoyl-[acyl-carrier protein] <=> UDP-2,3-bis(3-hydroxytetradecanoyl)glucosamine + Acyl-carrier protein (R04550, EC 2.3.1.191). Catalysed by UDP-3-O-[3-hydroxymyristoyl] glucosamine N-acyltransferase: Syncc9902_0787.
- UDP-2,3-bis(3-hydroxytetradecanoyl)glucosamine + Lipid X => Lipid A disaccharide. UDP-2,3-bis(3-hydroxytetradecanoyl)glucosamine + Lipid X <=> UDP + Lipid A disaccharide (R04606, EC 2.4.1.182). Catalysed by lipid-A-disaccharide synthase: Syncc9902_0558.
- D-Arabinose 5-phosphate => 3-Deoxy-D-manno-octulosonate 8-phosphate. 3-Deoxy-D-manno-octulosonate 8-phosphate + Orthophosphate <=> Phosphoenolpyruvate + D-Arabinose 5-phosphate + H2O (R03254, EC 2.5.1.55). Catalysed by 2-dehydro-3-deoxyphosphooctonate aldolase (KDO 8-P synthase): Syncc9902_0206.
- 3-Deoxy-D-manno-octulosonate 8-phosphate => 3-Deoxy-D-manno-octulosonate. 3-Deoxy-D-manno-octulosonate 8-phosphate + H2O <=> 3-Deoxy-D-manno-octulosonate + Orthophosphate (R03350, EC 3.1.3.45). Catalysed by 3-deoxy-D-manno-octulosonate 8-phosphate phosphatase (KDO 8-P phosphatase): Syncc9902_0210.
- 3-Deoxy-D-manno-octulosonate => CMP-3-deoxy-D-manno-octulosonate. CTP + 3-Deoxy-D-manno-octulosonate <=> Diphosphate + CMP-3-deoxy-D-manno-octulosonate (R03351, EC 2.7.7.38). Catalysed by 3-deoxy-manno-octulosonate cytidylyltransferase (CMP-KDO synthetase): Syncc9902_0209.
- D-Arabinose 5-phosphate <=> D-Ribulose 5-phosphate (R01530, EC 5.3.1.13). Catalysed by arabinose-5-phosphate isomerase: Syncc9902_0211.

## Other genes on the map
- Syncc9902_0820: ADP-heptose:LPS heptosyltransferase-like [K02849; EC 2.4.99.25]
